One subsystem of SRR9220387.asm1 (Gibbons-Lab/2021_microbiome_course_data), a genome-scale metabolic model of an organism or community that the file does not name: 4 reactions and 13 genes.
The model file names no subsystems; reactions are grouped by the subsystem or pathway that their identifiers have in BiGG, VMH, KEGG or MetaCyc, so a group may be only a fragment of its pathway.

1. Alcohol dehydrogenase  glycerol  NADP, EC 1.1.1.2, 1.1.1.21, 1.1.1.372, 1.1.1.72
   D-Glyceraldehyde + H+ + Nicotinamide adenine dinucleotide phosphate - reduced <=> Glycerol + Nicotinamide adenine dinucleotide phosphate  (cytosol)
   Genes: k141_152_44 or k141_156_4 or k141_164_60 or k141_26_42 or k141_4_129 or k141_97_31
   Rhea 23592, 23593; KEGG R01041; MetaNetX MNXR95711

2. Glycerol dehydratase, EC 4.2.1.30
   Glycerol => 3-Hydroxypropanal + H2O  (cytosol)
   Genes: k141_36_90 and k141_36_91 and k141_36_92
   Rhea 19765, 19766; KEGG R01047; MetaNetX MNXR100324

3. Dihydroxyacetone kinase, EC 2.7.1.29
   ATP + Dihydroxyacetone => ADP + Dihydroxyacetone phosphate + H+  (cytosol)
   Genes: k141_148_118 or k141_164_22
   Rhea 15773, 15774; KEGG R01011; MetaNetX MNXR97361

4. D-Glyceraldehyde dehydrogenase, EC 1.2.1.3
   D-Glyceraldehyde + H2O + Nicotinamide adenine dinucleotide => (R)-Glycerate + 2 H+ + Nicotinamide adenine dinucleotide - reduced  (cytosol)
   Genes: k141_156_5 or k141_59_18
   Rhea 30783, 30784; KEGG R01752; MetaNetX MNXR100310

Subsystem: Glycerolipid metabolism